Reactions with no subsystem in Saccharomyces cerevisiae S288C (part 7 of 10)
Subsystem of The Consensus Genome-Scale Metabolic Model of Yeast (ankueken/concordant_complexes), a genome-scale metabolic model of Saccharomyces cerevisiae S288C. It holds 1940 reactions and 420 genes.

reaction | equation | compartment | EC | gene rule | PMID
diglyceride (1-16:0, 2-16:1) transport, nucleus-cytoplasm | diglyceride (1-16:0, 2-16:1) [nucleus] ⇌ diglyceride (1-16:0, 2-16:1) [cytoplasm] | several | - | - | -
diglyceride (1-16:0, 2-16:1) transport, cytoplasm-ER membrane | diglyceride (1-16:0, 2-16:1) [cytoplasm] ⇌ diglyceride (1-16:0, 2-16:1) [endoplasmic reticulum membrane] | several | - | - | -
diglyceride (1-16:0, 2-16:1) [endoplasmic reticulum membrane] SLIME rxn | diglyceride (1-16:0, 2-16:1) [endoplasmic reticulum membrane] → 0.568922 diglyceride backbone [endoplasmic reticulum membrane] + 0.256429 C16:0 chain [cytoplasm] + 0.254413 C16:1 chain [cytoplasm] | several | - | - | -
diglyceride transport | diglyceride backbone [endoplasmic reticulum membrane] → diglyceride backbone [cytoplasm] | several | - | - | -
diglyceride (1-16:0, 2-16:1) transport, cytoplasm-lipid particle | diglyceride (1-16:0, 2-16:1) [cytoplasm] ⇌ diglyceride (1-16:0, 2-16:1) [lipid particle] | several | - | - | -
diglyceride (1-16:0, 2-16:1) transport, mitochondrial membrane-cytoplasm | diglyceride (1-16:0, 2-16:1) [mitochondrial membrane] ⇌ diglyceride (1-16:0, 2-16:1) [cytoplasm] | several | - | - | -
diglyceride (1-16:1, 2-16:1) transport, nucleus-cytoplasm | diglyceride (1-16:1, 2-16:1) [nucleus] ⇌ diglyceride (1-16:1, 2-16:1) [cytoplasm] | several | - | - | -
diglyceride (1-16:1, 2-16:1) transport, cytoplasm-ER membrane | diglyceride (1-16:1, 2-16:1) [cytoplasm] ⇌ diglyceride (1-16:1, 2-16:1) [endoplasmic reticulum membrane] | several | - | - | -
diglyceride (1-16:1, 2-16:1) [endoplasmic reticulum membrane] SLIME rxn | diglyceride (1-16:1, 2-16:1) [endoplasmic reticulum membrane] → 0.56489 diglyceride backbone [endoplasmic reticulum membrane] + 0.508826 C16:1 chain [cytoplasm] | several | - | - | -
diglyceride (1-16:1, 2-16:1) transport, cytoplasm-lipid particle | diglyceride (1-16:1, 2-16:1) [cytoplasm] ⇌ diglyceride (1-16:1, 2-16:1) [lipid particle] | several | - | - | -
diglyceride (1-16:1, 2-16:1) transport, mitochondrial membrane-cytoplasm | diglyceride (1-16:1, 2-16:1) [mitochondrial membrane] ⇌ diglyceride (1-16:1, 2-16:1) [cytoplasm] | several | - | - | -
diglyceride (1-18:0, 2-16:1) transport, nucleus-cytoplasm | diglyceride (1-18:0, 2-16:1) [nucleus] ⇌ diglyceride (1-18:0, 2-16:1) [cytoplasm] | several | - | - | -
diglyceride (1-18:0, 2-16:1) transport, cytoplasm-ER membrane | diglyceride (1-18:0, 2-16:1) [cytoplasm] ⇌ diglyceride (1-18:0, 2-16:1) [endoplasmic reticulum membrane] | several | - | - | -
diglyceride (1-18:0, 2-16:1) [endoplasmic reticulum membrane] SLIME rxn | diglyceride (1-18:0, 2-16:1) [endoplasmic reticulum membrane] → 0.59496 diglyceride backbone [endoplasmic reticulum membrane] + 0.254413 C16:1 chain [cytoplasm] + 0.284483 C18:0 chain [cytoplasm] | several | - | - | -
diglyceride (1-18:0, 2-16:1) transport, cytoplasm-lipid particle | diglyceride (1-18:0, 2-16:1) [cytoplasm] ⇌ diglyceride (1-18:0, 2-16:1) [lipid particle] | several | - | - | -
diglyceride (1-18:0, 2-16:1) transport, mitochondrial membrane-cytoplasm | diglyceride (1-18:0, 2-16:1) [mitochondrial membrane] ⇌ diglyceride (1-18:0, 2-16:1) [cytoplasm] | several | - | - | -
diglyceride (1-18:1, 2-16:1) transport, nucleus-cytoplasm | diglyceride (1-18:1, 2-16:1) [nucleus] ⇌ diglyceride (1-18:1, 2-16:1) [cytoplasm] | several | - | - | -
diglyceride (1-18:1, 2-16:1) transport, cytoplasm-ER membrane | diglyceride (1-18:1, 2-16:1) [cytoplasm] ⇌ diglyceride (1-18:1, 2-16:1) [endoplasmic reticulum membrane] | several | - | - | -
diglyceride (1-18:1, 2-16:1) [endoplasmic reticulum membrane] SLIME rxn | diglyceride (1-18:1, 2-16:1) [endoplasmic reticulum membrane] → 0.592944 diglyceride backbone [endoplasmic reticulum membrane] + 0.254413 C16:1 chain [cytoplasm] + 0.282467 C18:1 chain [cytoplasm] | several | - | - | -
diglyceride (1-18:1, 2-16:1) transport, cytoplasm-lipid particle | diglyceride (1-18:1, 2-16:1) [cytoplasm] ⇌ diglyceride (1-18:1, 2-16:1) [lipid particle] | several | - | - | -
diglyceride (1-18:1, 2-16:1) transport, mitochondrial membrane-cytoplasm | diglyceride (1-18:1, 2-16:1) [mitochondrial membrane] ⇌ diglyceride (1-18:1, 2-16:1) [cytoplasm] | several | - | - | -
diglyceride (1-16:0, 2-18:1) transport, nucleus-cytoplasm | diglyceride (1-16:0, 2-18:1) [nucleus] ⇌ diglyceride (1-16:0, 2-18:1) [cytoplasm] | several | - | - | -
diglyceride (1-16:0, 2-18:1) transport, cytoplasm-ER membrane | diglyceride (1-16:0, 2-18:1) [cytoplasm] ⇌ diglyceride (1-16:0, 2-18:1) [endoplasmic reticulum membrane] | several | - | - | -
diglyceride (1-16:0, 2-18:1) [endoplasmic reticulum membrane] SLIME rxn | diglyceride (1-16:0, 2-18:1) [endoplasmic reticulum membrane] → 0.59496 diglyceride backbone [endoplasmic reticulum membrane] + 0.256429 C16:0 chain [cytoplasm] + 0.282467 C18:1 chain [cytoplasm] | several | - | - | -
diglyceride (1-16:0, 2-18:1) transport, cytoplasm-lipid particle | diglyceride (1-16:0, 2-18:1) [cytoplasm] ⇌ diglyceride (1-16:0, 2-18:1) [lipid particle] | several | - | - | -
diglyceride (1-16:0, 2-18:1) transport, mitochondrial membrane-cytoplasm | diglyceride (1-16:0, 2-18:1) [mitochondrial membrane] ⇌ diglyceride (1-16:0, 2-18:1) [cytoplasm] | several | - | - | -
diglyceride (1-16:1, 2-18:1) transport, nucleus-cytoplasm | diglyceride (1-16:1, 2-18:1) [nucleus] ⇌ diglyceride (1-16:1, 2-18:1) [cytoplasm] | several | - | - | -
diglyceride (1-16:1, 2-18:1) transport, cytoplasm-ER membrane | diglyceride (1-16:1, 2-18:1) [cytoplasm] ⇌ diglyceride (1-16:1, 2-18:1) [endoplasmic reticulum membrane] | several | - | - | -
diglyceride (1-16:1, 2-18:1) [endoplasmic reticulum membrane] SLIME rxn | diglyceride (1-16:1, 2-18:1) [endoplasmic reticulum membrane] → 0.592944 diglyceride backbone [endoplasmic reticulum membrane] + 0.254413 C16:1 chain [cytoplasm] + 0.282467 C18:1 chain [cytoplasm] | several | - | - | -
diglyceride (1-16:1, 2-18:1) transport, cytoplasm-lipid particle | diglyceride (1-16:1, 2-18:1) [cytoplasm] ⇌ diglyceride (1-16:1, 2-18:1) [lipid particle] | several | - | - | -
diglyceride (1-16:1, 2-18:1) transport, mitochondrial membrane-cytoplasm | diglyceride (1-16:1, 2-18:1) [mitochondrial membrane] ⇌ diglyceride (1-16:1, 2-18:1) [cytoplasm] | several | - | - | -
diglyceride (1-18:0, 2-18:1) transport, nucleus-cytoplasm | diglyceride (1-18:0, 2-18:1) [nucleus] ⇌ diglyceride (1-18:0, 2-18:1) [cytoplasm] | several | - | - | -
diglyceride (1-18:0, 2-18:1) transport, cytoplasm-ER membrane | diglyceride (1-18:0, 2-18:1) [cytoplasm] ⇌ diglyceride (1-18:0, 2-18:1) [endoplasmic reticulum membrane] | several | - | - | -
diglyceride (1-18:0, 2-18:1) [endoplasmic reticulum membrane] SLIME rxn | diglyceride (1-18:0, 2-18:1) [endoplasmic reticulum membrane] → 0.623014 diglyceride backbone [endoplasmic reticulum membrane] + 0.284483 C18:0 chain [cytoplasm] + 0.282467 C18:1 chain [cytoplasm] | several | - | - | -
diglyceride (1-18:0, 2-18:1) transport, cytoplasm-lipid particle | diglyceride (1-18:0, 2-18:1) [cytoplasm] ⇌ diglyceride (1-18:0, 2-18:1) [lipid particle] | several | - | - | -
diglyceride (1-18:1, 2-18:1) transport, nucleus-cytoplasm | diglyceride (1-18:1, 2-18:1) [nucleus] ⇌ diglyceride (1-18:1, 2-18:1) [cytoplasm] | several | - | - | -
diglyceride (1-18:1, 2-18:1) transport, cytoplasm-ER membrane | diglyceride (1-18:1, 2-18:1) [cytoplasm] ⇌ diglyceride (1-18:1, 2-18:1) [endoplasmic reticulum membrane] | several | - | - | -
diglyceride (1-18:1, 2-18:1) [endoplasmic reticulum membrane] SLIME rxn | diglyceride (1-18:1, 2-18:1) [endoplasmic reticulum membrane] → 0.620998 diglyceride backbone [endoplasmic reticulum membrane] + 0.564934 C18:1 chain [cytoplasm] | several | - | - | -
diglyceride (1-18:1, 2-18:1) transport, cytoplasm-lipid particle | diglyceride (1-18:1, 2-18:1) [cytoplasm] ⇌ diglyceride (1-18:1, 2-18:1) [lipid particle] | several | - | - | -
H2O transport, cytoplasm-vacuolar membrane | H2O [cytoplasm] ⇌ H2O [vacuolar membrane] | several | - | - | -
phosphate transport, cytoplasm-vacuolar membrane | phosphate [cytoplasm] ⇌ phosphate [vacuolar membrane] | several | - | PHO91 | -
H+ transport, cytoplasm-vacuolar membrane | H+ [cytoplasm] ⇌ H+ [vacuolar membrane] | several | - | - | -
ATP transport, cytoplasm-vacuolar membrane | ATP [cytoplasm] ⇌ ATP [vacuolar membrane] | several | - | - | -
ADP transport, cytoplasm-vacuolar membrane | ADP [cytoplasm] ⇌ ADP [vacuolar membrane] | several | - | - | -
carbon dioxide transport, cytoplasm-vacuolar membrane | CO2 [cytoplasm] ⇌ CO2 [vacuolar membrane] | several | - | - | -
1-phosphatidyl-1D-myo-inositol 3,5-bisphosphate (1-16:0, 2-16:1) transport, vacuolar membrane-cytoplasm | 1-phosphatidyl-1D-myo-inositol 3,5-bisphosphate (1-16:0, 2-16:1) [vacuolar membrane] ⇌ 1-phosphatidyl-1D-myo-inositol 3,5-bisphosphate (1-16:0, 2-16:1) [cytoplasm] | several | - | - | -
1-phosphatidyl-1D-myo-inositol 3,5-bisphosphate (1-16:1, 2-16:1) transport, vacuolar membrane-cytoplasm | 1-phosphatidyl-1D-myo-inositol 3,5-bisphosphate (1-16:1, 2-16:1) [vacuolar membrane] ⇌ 1-phosphatidyl-1D-myo-inositol 3,5-bisphosphate (1-16:1, 2-16:1) [cytoplasm] | several | - | - | -
1-phosphatidyl-1D-myo-inositol 3,5-bisphosphate (1-18:0, 2-16:1) transport, vacuolar membrane-cytoplasm | 1-phosphatidyl-1D-myo-inositol 3,5-bisphosphate (1-18:0, 2-16:1) [vacuolar membrane] ⇌ 1-phosphatidyl-1D-myo-inositol 3,5-bisphosphate (1-18:0, 2-16:1) [cytoplasm] | several | - | - | -
1-phosphatidyl-1D-myo-inositol 3,5-bisphosphate (1-18:1, 2-16:1) transport, vacuolar membrane-cytoplasm | 1-phosphatidyl-1D-myo-inositol 3,5-bisphosphate (1-18:1, 2-16:1) [vacuolar membrane] ⇌ 1-phosphatidyl-1D-myo-inositol 3,5-bisphosphate (1-18:1, 2-16:1) [cytoplasm] | several | - | - | -
1-phosphatidyl-1D-myo-inositol 3,5-bisphosphate (1-16:0, 2-18:1) transport, vacuolar membrane-cytoplasm | 1-phosphatidyl-1D-myo-inositol 3,5-bisphosphate (1-16:0, 2-18:1) [vacuolar membrane] ⇌ 1-phosphatidyl-1D-myo-inositol 3,5-bisphosphate (1-16:0, 2-18:1) [cytoplasm] | several | - | - | -
1-phosphatidyl-1D-myo-inositol 3,5-bisphosphate (1-16:1, 2-18:1) transport, vacuolar membrane-cytoplasm | 1-phosphatidyl-1D-myo-inositol 3,5-bisphosphate (1-16:1, 2-18:1) [vacuolar membrane] ⇌ 1-phosphatidyl-1D-myo-inositol 3,5-bisphosphate (1-16:1, 2-18:1) [cytoplasm] | several | - | - | -
1-phosphatidyl-1D-myo-inositol 3,5-bisphosphate (1-18:0, 2-18:1) transport, vacuolar membrane-cytoplasm | 1-phosphatidyl-1D-myo-inositol 3,5-bisphosphate (1-18:0, 2-18:1) [vacuolar membrane] ⇌ 1-phosphatidyl-1D-myo-inositol 3,5-bisphosphate (1-18:0, 2-18:1) [cytoplasm] | several | - | - | -
1-phosphatidyl-1D-myo-inositol 3,5-bisphosphate (1-18:1, 2-18:1) transport, vacuolar membrane-cytoplasm | 1-phosphatidyl-1D-myo-inositol 3,5-bisphosphate (1-18:1, 2-18:1) [vacuolar membrane] ⇌ 1-phosphatidyl-1D-myo-inositol 3,5-bisphosphate (1-18:1, 2-18:1) [cytoplasm] | several | - | - | -
H2O transport, cytoplasm-Golgi membrane | H2O [cytoplasm] ⇌ H2O [Golgi membrane] | several | - | - | -
phosphate transport, cytoplasm-Golgi membrane | phosphate [cytoplasm] ⇌ phosphate [Golgi membrane] | several | - | - | -
H+ transport, cytoplasm-Golgi membrane | H+ [cytoplasm] ⇌ H+ [Golgi membrane] | several | - | - | -
carbon dioxide transport, cytoplasm-Golgi membrane | CO2 [cytoplasm] ⇌ CO2 [Golgi membrane] | several | - | - | -
ATP transport, cytoplasm-Golgi membrane | ATP [cytoplasm] ⇌ ATP [Golgi membrane] | several | - | - | -
ADP transport, cytoplasm-Golgi membrane | ADP [cytoplasm] ⇌ ADP [Golgi membrane] | several | - | - | -
H2O transport, cytoplasm-mitochondrial membrane | H2O [cytoplasm] ⇌ H2O [mitochondrial membrane] | several | - | - | -
carbon dioxide transport, cytoplasm-mitochondrial membrane | CO2 [cytoplasm] ⇌ CO2 [mitochondrial membrane] | several | - | - | -
palmitoleoyl-CoA transport, cytoplasm-mitochondrial membrane | palmitoleoyl-CoA(4-) [cytoplasm] ⇌ palmitoleoyl-CoA(4-) [mitochondrial membrane] | several | - | - | -
lysoPC acyltransferase (1-16:0, 2-16:1), mitochondrial membrane | 1-acylglycerophosphocholine (16:0) + palmitoleoyl-CoA(4-) → phosphatidylcholine (1-16:0, 2-16:1) + CoA | mitochondrial membrane | - | - | -
phosphatidylcholine (1-16:0, 2-16:1) transport, ER membrane-mitochondrial membrane | phosphatidylcholine (1-16:0, 2-16:1) [endoplasmic reticulum membrane] ⇌ phosphatidylcholine (1-16:0, 2-16:1) [mitochondrial membrane] | several | - | - | -
lysoPC acyltransferase (1-16:1, 2-16:1), mitochondrial membrane | 1-acylglycerophosphocholine (16:1) + palmitoleoyl-CoA(4-) → phosphatidylcholine (1-16:1, 2-16:1) + CoA | mitochondrial membrane | - | - | -
phosphatidylcholine (1-16:1, 2-16:1) transport, ER membrane-mitochondrial membrane | phosphatidylcholine (1-16:1, 2-16:1) [endoplasmic reticulum membrane] ⇌ phosphatidylcholine (1-16:1, 2-16:1) [mitochondrial membrane] | several | - | - | -
lysoPC acyltransferase (1-18:0, 2-16:1), mitochondrial membrane | 1-acylglycerophosphocholine (18:0) + palmitoleoyl-CoA(4-) → phosphatidylcholine (1-18:0, 2-16:1) + CoA | mitochondrial membrane | - | - | -
phosphatidylcholine (1-18:0, 2-16:1) transport, ER membrane-mitochondrial membrane | phosphatidylcholine (1-18:0, 2-16:1) [endoplasmic reticulum membrane] ⇌ phosphatidylcholine (1-18:0, 2-16:1) [mitochondrial membrane] | several | - | - | -
lysoPC acyltransferase (1-18:1, 2-16:1), mitochondrial membrane | 1-acylglycerophosphocholine (18:1) + palmitoleoyl-CoA(4-) → phosphatidylcholine (1-18:1, 2-16:1) + CoA | mitochondrial membrane | - | - | -
phosphatidylcholine (1-18:1, 2-16:1) transport, ER membrane-mitochondrial membrane | phosphatidylcholine (1-18:1, 2-16:1) [endoplasmic reticulum membrane] ⇌ phosphatidylcholine (1-18:1, 2-16:1) [mitochondrial membrane] | several | - | - | -
oleoyl-CoA transport, cytoplasm-mitochondrial membrane | oleoyl-CoA [cytoplasm] ⇌ oleoyl-CoA [mitochondrial membrane] | several | - | - | -
lysoPC acyltransferase (1-16:0, 2-18:1), mitochondrial membrane | 1-acylglycerophosphocholine (16:0) + oleoyl-CoA → phosphatidylcholine (1-16:0, 2-18:1) + CoA | mitochondrial membrane | - | - | -
phosphatidylcholine (1-16:0, 2-18:1) transport, ER membrane-mitochondrial membrane | phosphatidylcholine (1-16:0, 2-18:1) [endoplasmic reticulum membrane] ⇌ phosphatidylcholine (1-16:0, 2-18:1) [mitochondrial membrane] | several | - | - | -
lysoPC acyltransferase (1-16:1, 2-18:1), mitochondrial membrane | 1-acylglycerophosphocholine (16:1) + oleoyl-CoA → phosphatidylcholine (1-16:1, 2-18:1) + CoA | mitochondrial membrane | - | - | -
phosphatidylcholine (1-16:1, 2-18:1) transport, ER membrane-mitochondrial membrane | phosphatidylcholine (1-16:1, 2-18:1) [endoplasmic reticulum membrane] ⇌ phosphatidylcholine (1-16:1, 2-18:1) [mitochondrial membrane] | several | - | - | -
lysoPC acyltransferase (1-18:0, 2-18:1), mitochondrial membrane | 1-acylglycerophosphocholine (18:0) + oleoyl-CoA → phosphatidylcholine (1-18:0, 2-18:1) + CoA | mitochondrial membrane | - | - | -
phosphatidylcholine (1-18:0, 2-18:1) transport, ER membrane-mitochondrial membrane | phosphatidylcholine (1-18:0, 2-18:1) [endoplasmic reticulum membrane] ⇌ phosphatidylcholine (1-18:0, 2-18:1) [mitochondrial membrane] | several | - | - | -
lysoPC acyltransferase (1-18:1, 2-18:1), mitochondrial membrane | 1-acylglycerophosphocholine (18:1) + oleoyl-CoA → phosphatidylcholine (1-18:1, 2-18:1) + CoA | mitochondrial membrane | - | - | -
phosphatidylcholine (1-18:1, 2-18:1) transport, ER membrane-mitochondrial membrane | phosphatidylcholine (1-18:1, 2-18:1) [endoplasmic reticulum membrane] ⇌ phosphatidylcholine (1-18:1, 2-18:1) [mitochondrial membrane] | several | - | - | -
coenzyme A transport, mitochondrial membrane-cytoplasm | CoA [mitochondrial membrane] ⇌ CoA [cytoplasm] | several | - | LEU5 | -
TAG (1-16:0, 2-16:1, 3-16:0) transport, ER membrane-lipid particle | triglyceride (1-16:0, 2-16:1, 3-16:0) [endoplasmic reticulum membrane] ⇌ triglyceride (1-16:0, 2-16:1, 3-16:0) [lipid particle] | several | - | - | -
TAG (1-16:0, 2-16:1, 3-16:1) transport, ER membrane-lipid particle | triglyceride (1-16:0, 2-16:1, 3-16:1) [endoplasmic reticulum membrane] ⇌ triglyceride (1-16:0, 2-16:1, 3-16:1) [lipid particle] | several | - | - | -
TAG (1-16:0, 2-16:1, 3-18:0) transport, ER membrane-lipid particle | triglyceride (1-16:0, 2-16:1, 3-18:0) [endoplasmic reticulum membrane] ⇌ triglyceride (1-16:0, 2-16:1, 3-18:0) [lipid particle] | several | - | - | -
TAG (1-16:0, 2-16:1, 3-18:1) transport, ER membrane-lipid particle | triglyceride (1-16:0, 2-16:1, 3-18:1) [endoplasmic reticulum membrane] ⇌ triglyceride (1-16:0, 2-16:1, 3-18:1) [lipid particle] | several | - | - | -
TAG (1-16:1, 2-16:1, 3-16:0) transport, ER membrane-lipid particle | triglyceride (1-16:1, 2-16:1, 3-16:0) [endoplasmic reticulum membrane] ⇌ triglyceride (1-16:1, 2-16:1, 3-16:0) [lipid particle] | several | - | - | -
TAG (1-16:1, 2-16:1, 3-16:1) transport, ER membrane-lipid particle | triglyceride (1-16:1, 2-16:1, 3-16:1) [endoplasmic reticulum membrane] ⇌ triglyceride (1-16:1, 2-16:1, 3-16:1) [lipid particle] | several | - | - | -
TAG (1-16:1, 2-16:1, 3-18:0) transport, ER membrane-lipid particle | triglyceride (1-16:1, 2-16:1, 3-18:0) [endoplasmic reticulum membrane] ⇌ triglyceride (1-16:1, 2-16:1, 3-18:0) [lipid particle] | several | - | - | -
TAG (1-16:1, 2-16:1, 3-18:1) transport, ER membrane-lipid particle | triglyceride (1-16:1, 2-16:1, 3-18:1) [endoplasmic reticulum membrane] ⇌ triglyceride (1-16:1, 2-16:1, 3-18:1) [lipid particle] | several | - | - | -
TAG (1-18:0, 2-16:1, 3-16:0) transport, ER membrane-lipid particle | triglyceride (1-18:0, 2-16:1, 3-16:0) [endoplasmic reticulum membrane] ⇌ triglyceride (1-18:0, 2-16:1, 3-16:0) [lipid particle] | several | - | - | -
TAG (1-18:0, 2-16:1, 3-16:1) transport, ER membrane-lipid particle | triglyceride (1-18:0, 2-16:1, 3-16:1) [endoplasmic reticulum membrane] ⇌ triglyceride (1-18:0, 2-16:1, 3-16:1) [lipid particle] | several | - | - | -
TAG (1-18:0, 2-16:1, 3-18:0) transport, ER membrane-lipid particle | triglyceride (1-18:0, 2-16:1, 3-18:0) [endoplasmic reticulum membrane] ⇌ triglyceride (1-18:0, 2-16:1, 3-18:0) [lipid particle] | several | - | - | -
TAG (1-18:0, 2-16:1, 3-18:1) transport, ER membrane-lipid particle | triglyceride (1-18:0, 2-16:1, 3-18:1) [endoplasmic reticulum membrane] ⇌ triglyceride (1-18:0, 2-16:1, 3-18:1) [lipid particle] | several | - | - | -
TAG (1-18:1, 2-16:1, 3-16:0) transport, ER membrane-lipid particle | triglyceride (1-18:1, 2-16:1, 3-16:0) [endoplasmic reticulum membrane] ⇌ triglyceride (1-18:1, 2-16:1, 3-16:0) [lipid particle] | several | - | - | -
TAG (1-18:1, 2-16:1, 3-16:1) transport, ER membrane-lipid particle | triglyceride (1-18:1, 2-16:1, 3-16:1) [endoplasmic reticulum membrane] ⇌ triglyceride (1-18:1, 2-16:1, 3-16:1) [lipid particle] | several | - | - | -
TAG (1-18:1, 2-16:1, 3-18:0) transport, ER membrane-lipid particle | triglyceride (1-18:1, 2-16:1, 3-18:0) [endoplasmic reticulum membrane] ⇌ triglyceride (1-18:1, 2-16:1, 3-18:0) [lipid particle] | several | - | - | -
TAG (1-18:1, 2-16:1, 3-18:1) transport, ER membrane-lipid particle | triglyceride (1-18:1, 2-16:1, 3-18:1) [endoplasmic reticulum membrane] ⇌ triglyceride (1-18:1, 2-16:1, 3-18:1) [lipid particle] | several | - | - | -
TAG (1-16:0, 2-18:1, 3-16:0) transport, ER membrane-lipid particle | triglyceride (1-16:0, 2-18:1, 3-16:0) [endoplasmic reticulum membrane] ⇌ triglyceride (1-16:0, 2-18:1, 3-16:0) [lipid particle] | several | - | - | -
TAG (1-16:0, 2-18:1, 3-16:1) transport, ER membrane-lipid particle | triglyceride (1-16:0, 2-18:1, 3-16:1) [endoplasmic reticulum membrane] ⇌ triglyceride (1-16:0, 2-18:1, 3-16:1) [lipid particle] | several | - | - | -
TAG (1-16:0, 2-18:1, 3-18:0) transport, ER membrane-lipid particle | triglyceride (1-16:0, 2-18:1, 3-18:0) [endoplasmic reticulum membrane] ⇌ triglyceride (1-16:0, 2-18:1, 3-18:0) [lipid particle] | several | - | - | -
TAG (1-16:0, 2-18:1, 3-18:1) transport, ER membrane-lipid particle | triglyceride (1-16:0, 2-18:1, 3-18:1) [endoplasmic reticulum membrane] ⇌ triglyceride (1-16:0, 2-18:1, 3-18:1) [lipid particle] | several | - | - | -
TAG (1-16:1, 2-18:1, 3-16:0) transport, ER membrane-lipid particle | triglyceride (1-16:1, 2-18:1, 3-16:0) [endoplasmic reticulum membrane] ⇌ triglyceride (1-16:1, 2-18:1, 3-16:0) [lipid particle] | several | - | - | -
TAG (1-16:1, 2-18:1, 3-16:1) transport, ER membrane-lipid particle | triglyceride (1-16:1, 2-18:1, 3-16:1) [endoplasmic reticulum membrane] ⇌ triglyceride (1-16:1, 2-18:1, 3-16:1) [lipid particle] | several | - | - | -
TAG (1-16:1, 2-18:1, 3-18:0) transport, ER membrane-lipid particle | triglyceride (1-16:1, 2-18:1, 3-18:0) [endoplasmic reticulum membrane] ⇌ triglyceride (1-16:1, 2-18:1, 3-18:0) [lipid particle] | several | - | - | -
TAG (1-16:1, 2-18:1, 3-18:1) transport, ER membrane-lipid particle | triglyceride (1-16:1, 2-18:1, 3-18:1) [endoplasmic reticulum membrane] ⇌ triglyceride (1-16:1, 2-18:1, 3-18:1) [lipid particle] | several | - | - | -
TAG (1-18:0, 2-18:1, 3-16:0) transport, ER membrane-lipid particle | triglyceride (1-18:0, 2-18:1, 3-16:0) [endoplasmic reticulum membrane] ⇌ triglyceride (1-18:0, 2-18:1, 3-16:0) [lipid particle] | several | - | - | -
TAG (1-18:0, 2-18:1, 3-16:1) transport, ER membrane-lipid particle | triglyceride (1-18:0, 2-18:1, 3-16:1) [endoplasmic reticulum membrane] ⇌ triglyceride (1-18:0, 2-18:1, 3-16:1) [lipid particle] | several | - | - | -
TAG (1-18:0, 2-18:1, 3-18:0) transport, ER membrane-lipid particle | triglyceride (1-18:0, 2-18:1, 3-18:0) [endoplasmic reticulum membrane] ⇌ triglyceride (1-18:0, 2-18:1, 3-18:0) [lipid particle] | several | - | - | -
TAG (1-18:0, 2-18:1, 3-18:1) transport, ER membrane-lipid particle | triglyceride (1-18:0, 2-18:1, 3-18:1) [endoplasmic reticulum membrane] ⇌ triglyceride (1-18:0, 2-18:1, 3-18:1) [lipid particle] | several | - | - | -
TAG (1-18:1, 2-18:1, 3-16:0) transport, ER membrane-lipid particle | triglyceride (1-18:1, 2-18:1, 3-16:0) [endoplasmic reticulum membrane] ⇌ triglyceride (1-18:1, 2-18:1, 3-16:0) [lipid particle] | several | - | - | -
TAG (1-18:1, 2-18:1, 3-16:1) transport, ER membrane-lipid particle | triglyceride (1-18:1, 2-18:1, 3-16:1) [endoplasmic reticulum membrane] ⇌ triglyceride (1-18:1, 2-18:1, 3-16:1) [lipid particle] | several | - | - | -
TAG (1-18:1, 2-18:1, 3-18:0) transport, ER membrane-lipid particle | triglyceride (1-18:1, 2-18:1, 3-18:0) [endoplasmic reticulum membrane] ⇌ triglyceride (1-18:1, 2-18:1, 3-18:0) [lipid particle] | several | - | - | -
TAG (1-18:1, 2-18:1, 3-18:1) transport, ER membrane-lipid particle | triglyceride (1-18:1, 2-18:1, 3-18:1) [endoplasmic reticulum membrane] ⇌ triglyceride (1-18:1, 2-18:1, 3-18:1) [lipid particle] | several | - | - | -
ergosteryl palmitoleate transport, ER membrane-lipid particle | ergosteryl palmitoleate [endoplasmic reticulum membrane] ⇌ ergosteryl palmitoleate [lipid particle] | several | - | - | -
ergosteryl oleate transport, ER membrane-lipid particle | ergosteryl oleate [endoplasmic reticulum membrane] ⇌ ergosteryl oleate [lipid particle] | several | - | - | -
episteryl palmitoleate transport, ER membrane-lipid particle | episteryl palmitoleate [endoplasmic reticulum membrane] ⇌ episteryl palmitoleate [lipid particle] | several | - | - | -
episteryl ester hydrolase (16:1), lipid particle | H2O + episteryl palmitoleate → H+ + palmitoleate + episterol | lipid particle | - | YEH1 | -
episteryl oleate transport, ER membrane-lipid particle | episteryl oleate [endoplasmic reticulum membrane] ⇌ episteryl oleate [lipid particle] | several | - | - | -
episteryl ester hydrolase (18:1), lipid particle | H2O + episteryl oleate → H+ + oleate + episterol | lipid particle | - | YEH1 | -
fecosteryl palmitoleate transport, ER membrane-lipid particle | fecosteryl palmitoleate [endoplasmic reticulum membrane] ⇌ fecosteryl palmitoleate [lipid particle] | several | - | - | -
fecosteryl ester hydrolase (16:1), lipid particle | H2O + fecosteryl palmitoleate → fecosterol + H+ + palmitoleate | lipid particle | - | YEH1 | -
fecosteryl oleate transport, ER membrane-lipid particle | fecosteryl oleate [endoplasmic reticulum membrane] ⇌ fecosteryl oleate [lipid particle] | several | - | - | -
fecosteryl ester hydrolase (18:1), lipid particle | H2O + fecosteryl oleate → fecosterol + H+ + oleate | lipid particle | - | YEH1 | -
lanosteryl palmitoleate transport, ER membrane-lipid particle | lanosteryl palmitoleate [endoplasmic reticulum membrane] ⇌ lanosteryl palmitoleate [lipid particle] | several | - | - | -
lanosteryl ester hydrolase (16:1), lipid particle | H2O + lanosteryl palmitoleate → H+ + palmitoleate + lanosterol | lipid particle | - | YEH1 | -
lanosteryl oleate transport, ER membrane-lipid particle | lanosteryl oleate [endoplasmic reticulum membrane] ⇌ lanosteryl oleate [lipid particle] | several | - | - | -
lanosteryl ester hydrolase (18:1), lipid particle | H2O + lanosteryl oleate → H+ + oleate + lanosterol | lipid particle | - | YEH1 | -
zymosteryl palmitoleate transport, ER membrane-lipid particle | zymosteryl palmitoleate [endoplasmic reticulum membrane] ⇌ zymosteryl palmitoleate [lipid particle] | several | - | - | -
zymosteryl ester hydrolase (16:1), lipid particle | H2O + zymosteryl palmitoleate → H+ + zymosterol + palmitoleate | lipid particle | - | YEH1 | -
zymosteryl oleate transport, ER membrane-lipid particle | zymosteryl oleate [endoplasmic reticulum membrane] ⇌ zymosteryl oleate [lipid particle] | several | - | - | -
zymosteryl ester hydrolase (18:1), lipid particle | H2O + zymosteryl oleate → H+ + zymosterol + oleate | lipid particle | - | YEH1 | -
phosphatidylcholine (1-16:0, 2-16:1) transport, ER membrane-lipid particle | phosphatidylcholine (1-16:0, 2-16:1) [endoplasmic reticulum membrane] ⇌ phosphatidylcholine (1-16:0, 2-16:1) [lipid particle] | several | - | - | -
phosphatidylcholine (1-16:1, 2-16:1) transport, ER membrane-lipid particle | phosphatidylcholine (1-16:1, 2-16:1) [endoplasmic reticulum membrane] ⇌ phosphatidylcholine (1-16:1, 2-16:1) [lipid particle] | several | - | - | -
phosphatidylcholine (1-18:0, 2-16:1) transport, ER membrane-lipid particle | phosphatidylcholine (1-18:0, 2-16:1) [endoplasmic reticulum membrane] ⇌ phosphatidylcholine (1-18:0, 2-16:1) [lipid particle] | several | - | - | -
phosphatidylcholine (1-18:1, 2-16:1) transport, ER membrane-lipid particle | phosphatidylcholine (1-18:1, 2-16:1) [endoplasmic reticulum membrane] ⇌ phosphatidylcholine (1-18:1, 2-16:1) [lipid particle] | several | - | - | -
phosphatidylcholine (1-16:0, 2-18:1) transport, ER membrane-lipid particle | phosphatidylcholine (1-16:0, 2-18:1) [endoplasmic reticulum membrane] ⇌ phosphatidylcholine (1-16:0, 2-18:1) [lipid particle] | several | - | - | -
phosphatidylcholine (1-16:1, 2-18:1) transport, ER membrane-lipid particle | phosphatidylcholine (1-16:1, 2-18:1) [endoplasmic reticulum membrane] ⇌ phosphatidylcholine (1-16:1, 2-18:1) [lipid particle] | several | - | - | -
phosphatidylcholine (1-18:0, 2-18:1) transport, ER membrane-lipid particle | phosphatidylcholine (1-18:0, 2-18:1) [endoplasmic reticulum membrane] ⇌ phosphatidylcholine (1-18:0, 2-18:1) [lipid particle] | several | - | - | -
phosphatidylcholine (1-18:1, 2-18:1) transport, ER membrane-lipid particle | phosphatidylcholine (1-18:1, 2-18:1) [endoplasmic reticulum membrane] ⇌ phosphatidylcholine (1-18:1, 2-18:1) [lipid particle] | several | - | - | -
1-acylglycerophosphocholine (16:0) transport, ER membrane-lipid particle | 1-acylglycerophosphocholine (16:0) [endoplasmic reticulum membrane] ⇌ 1-acylglycerophosphocholine (16:0) [lipid particle] | several | - | - | -
1-acylglycerophosphocholine (16:1) transport, ER membrane-lipid particle | 1-acylglycerophosphocholine (16:1) [endoplasmic reticulum membrane] ⇌ 1-acylglycerophosphocholine (16:1) [lipid particle] | several | - | - | -
1-acylglycerophosphocholine (18:0) transport, ER membrane-lipid particle | 1-acylglycerophosphocholine (18:0) [endoplasmic reticulum membrane] ⇌ 1-acylglycerophosphocholine (18:0) [lipid particle] | several | - | - | -
1-acylglycerophosphocholine (18:1) transport, ER membrane-lipid particle | 1-acylglycerophosphocholine (18:1) [endoplasmic reticulum membrane] ⇌ 1-acylglycerophosphocholine (18:1) [lipid particle] | several | - | - | -
1-acylglycerophosphoethanolamine (16:0) transport, ER membrane-lipid particle | 1-acylglycerophosphoethanolamine (16:0) [endoplasmic reticulum membrane] ⇌ 1-acylglycerophosphoethanolamine (16:0) [lipid particle] | several | - | - | -
1-acylglycerophosphoethanolamine (16:1) transport, ER membrane-lipid particle | 1-acylglycerophosphoethanolamine (16:1) [endoplasmic reticulum membrane] ⇌ 1-acylglycerophosphoethanolamine (16:1) [lipid particle] | several | - | - | -
1-acylglycerophosphoethanolamine (18:0) transport, ER membrane-lipid particle | 1-acylglycerophosphoethanolamine (18:0) [endoplasmic reticulum membrane] ⇌ 1-acylglycerophosphoethanolamine (18:0) [lipid particle] | several | - | - | -
1-acylglycerophosphoethanolamine (18:1) transport, ER membrane-lipid particle | 1-acylglycerophosphoethanolamine (18:1) [endoplasmic reticulum membrane] ⇌ 1-acylglycerophosphoethanolamine (18:1) [lipid particle] | several | - | - | -
phosphatidate (1-16:0, 2-18:1) transport, lipid particle-ER membrane | phosphatidate (1-16:0, 2-18:1) [lipid particle] ⇌ phosphatidate (1-16:0, 2-18:1) [endoplasmic reticulum membrane] | several | - | - | -
phosphatidate (1-16:0, 2-18:1) transport, ER membrane-mitochondrial membrane | phosphatidate (1-16:0, 2-18:1) [endoplasmic reticulum membrane] ⇌ phosphatidate (1-16:0, 2-18:1) [mitochondrial membrane] | several | - | - | -
phosphatidate (1-16:0, 2-18:1) transport, ER membrane-Golgi membrane | phosphatidate (1-16:0, 2-18:1) [endoplasmic reticulum membrane] ⇌ phosphatidate (1-16:0, 2-18:1) [Golgi membrane] | several | - | - | -
PA phosphatase (1-16:0, 2-18:1), Golgi membrane | H2O + phosphatidate (1-16:0, 2-18:1) → phosphate + diglyceride (1-16:0, 2-18:1) + 2 H+ | Golgi membrane | - | LPP1 | -
PA kinase (1-16:0, 2-18:1), Golgi membrane | phosphatidate (1-16:0, 2-18:1) + H+ + ATP ⇌ ADP + 1,2-diacylglycerol 3-diphosphate (1-16:0, 2-18:1) | Golgi membrane | - | - | -
DGPP phosphatase (1-16:0, 2-18:1), Golgi membrane | H2O + 1,2-diacylglycerol 3-diphosphate (1-16:0, 2-18:1) → phosphate + phosphatidate (1-16:0, 2-18:1) + 2 H+ | Golgi membrane | - | LPP1 | -
phosphatidate (1-16:0, 2-18:1) transport, ER membrane-vacuolar membrane | phosphatidate (1-16:0, 2-18:1) [endoplasmic reticulum membrane] ⇌ phosphatidate (1-16:0, 2-18:1) [vacuolar membrane] | several | - | - | -
PA kinase (1-16:0, 2-18:1), vacuolar membrane | phosphatidate (1-16:0, 2-18:1) + H+ + ATP ⇌ ADP + 1,2-diacylglycerol 3-diphosphate (1-16:0, 2-18:1) | vacuolar membrane | - | - | -
phosphatidate (1-16:0, 2-18:1) transport, cell envelope-ER membrane | phosphatidate (1-16:0, 2-18:1) [cell envelope] ⇌ phosphatidate (1-16:0, 2-18:1) [endoplasmic reticulum membrane] | several | - | - | -
phosphatidate (1-16:0, 2-18:1) [endoplasmic reticulum membrane] SLIME rxn | phosphatidate (1-16:0, 2-18:1) [endoplasmic reticulum membrane] → 0.67494 phosphatidate backbone [endoplasmic reticulum membrane] + 0.256429 C16:0 chain [cytoplasm] + 0.282467 C18:1 chain [cytoplasm] | several | - | - | -
phosphatidate transport | phosphatidate backbone [endoplasmic reticulum membrane] → phosphatidate backbone [cytoplasm] | several | - | - | -
phosphatidate (1-16:1, 2-18:1) transport, lipid particle-ER membrane | phosphatidate (1-16:1, 2-18:1) [lipid particle] ⇌ phosphatidate (1-16:1, 2-18:1) [endoplasmic reticulum membrane] | several | - | - | -
phosphatidate (1-16:1, 2-18:1) transport, ER membrane-mitochondrial membrane | phosphatidate (1-16:1, 2-18:1) [endoplasmic reticulum membrane] ⇌ phosphatidate (1-16:1, 2-18:1) [mitochondrial membrane] | several | - | - | -
phosphatidate (1-16:1, 2-18:1) transport, ER membrane-Golgi membrane | phosphatidate (1-16:1, 2-18:1) [endoplasmic reticulum membrane] ⇌ phosphatidate (1-16:1, 2-18:1) [Golgi membrane] | several | - | - | -
PA phosphatase (1-16:1, 2-18:1), Golgi membrane | H2O + phosphatidate (1-16:1, 2-18:1) → phosphate + diglyceride (1-16:1, 2-18:1) + 2 H+ | Golgi membrane | - | LPP1 | -
PA kinase (1-16:1, 2-18:1), Golgi membrane | phosphatidate (1-16:1, 2-18:1) + H+ + ATP ⇌ ADP + 1,2-diacylglycerol 3-diphosphate (1-16:1, 2-18:1) | Golgi membrane | - | - | -
DGPP phosphatase (1-16:1, 2-18:1), Golgi membrane | H2O + 1,2-diacylglycerol 3-diphosphate (1-16:1, 2-18:1) → phosphate + phosphatidate (1-16:1, 2-18:1) + 2 H+ | Golgi membrane | - | LPP1 | -
phosphatidate (1-16:1, 2-18:1) transport, ER membrane-vacuolar membrane | phosphatidate (1-16:1, 2-18:1) [endoplasmic reticulum membrane] ⇌ phosphatidate (1-16:1, 2-18:1) [vacuolar membrane] | several | - | - | -
PA kinase (1-16:1, 2-18:1), vacuolar membrane | phosphatidate (1-16:1, 2-18:1) + H+ + ATP ⇌ ADP + 1,2-diacylglycerol 3-diphosphate (1-16:1, 2-18:1) | vacuolar membrane | - | - | -
phosphatidate (1-16:1, 2-18:1) transport, cell envelope-ER membrane | phosphatidate (1-16:1, 2-18:1) [cell envelope] ⇌ phosphatidate (1-16:1, 2-18:1) [endoplasmic reticulum membrane] | several | - | - | -
phosphatidate (1-16:1, 2-18:1) [endoplasmic reticulum membrane] SLIME rxn | phosphatidate (1-16:1, 2-18:1) [endoplasmic reticulum membrane] → 0.672924 phosphatidate backbone [endoplasmic reticulum membrane] + 0.254413 C16:1 chain [cytoplasm] + 0.282467 C18:1 chain [cytoplasm] | several | - | - | -
phosphatidate (1-18:0, 2-18:1) transport, lipid particle-ER membrane | phosphatidate (1-18:0, 2-18:1) [lipid particle] ⇌ phosphatidate (1-18:0, 2-18:1) [endoplasmic reticulum membrane] | several | - | - | -
phosphatidate (1-18:0, 2-18:1) transport, ER membrane-Golgi membrane | phosphatidate (1-18:0, 2-18:1) [endoplasmic reticulum membrane] ⇌ phosphatidate (1-18:0, 2-18:1) [Golgi membrane] | several | - | - | -
PA phosphatase (1-18:0, 2-18:1), Golgi membrane | H2O + phosphatidate (1-18:0, 2-18:1) → phosphate + diglyceride (1-18:0, 2-18:1) + 2 H+ | Golgi membrane | - | LPP1 | -
PA kinase (1-18:0, 2-18:1), Golgi membrane | phosphatidate (1-18:0, 2-18:1) + H+ + ATP ⇌ ADP + 1,2-diacylglycerol 3-diphosphate (1-18:0, 2-18:1) | Golgi membrane | - | - | -
DGPP phosphatase (1-18:0, 2-18:1), Golgi membrane | H2O + 1,2-diacylglycerol 3-diphosphate (1-18:0, 2-18:1) → phosphate + phosphatidate (1-18:0, 2-18:1) + 2 H+ | Golgi membrane | - | LPP1 | -
phosphatidate (1-18:0, 2-18:1) transport, ER membrane-vacuolar membrane | phosphatidate (1-18:0, 2-18:1) [endoplasmic reticulum membrane] ⇌ phosphatidate (1-18:0, 2-18:1) [vacuolar membrane] | several | - | - | -
PA kinase (1-18:0, 2-18:1), vacuolar membrane | phosphatidate (1-18:0, 2-18:1) + H+ + ATP ⇌ ADP + 1,2-diacylglycerol 3-diphosphate (1-18:0, 2-18:1) | vacuolar membrane | - | - | -
phosphatidate (1-18:0, 2-18:1) transport, cell envelope-ER membrane | phosphatidate (1-18:0, 2-18:1) [cell envelope] ⇌ phosphatidate (1-18:0, 2-18:1) [endoplasmic reticulum membrane] | several | - | - | -
phosphatidate (1-18:0, 2-18:1) [endoplasmic reticulum membrane] SLIME rxn | phosphatidate (1-18:0, 2-18:1) [endoplasmic reticulum membrane] → 0.702993 phosphatidate backbone [endoplasmic reticulum membrane] + 0.284483 C18:0 chain [cytoplasm] + 0.282467 C18:1 chain [cytoplasm] | several | - | - | -
phosphatidate (1-18:1, 2-18:1) transport, lipid particle-ER membrane | phosphatidate (1-18:1, 2-18:1) [lipid particle] ⇌ phosphatidate (1-18:1, 2-18:1) [endoplasmic reticulum membrane] | several | - | - | -
phosphatidate (1-18:1, 2-18:1) transport, ER membrane-Golgi membrane | phosphatidate (1-18:1, 2-18:1) [endoplasmic reticulum membrane] ⇌ phosphatidate (1-18:1, 2-18:1) [Golgi membrane] | several | - | - | -
PA phosphatase (1-18:1, 2-18:1), Golgi membrane | H2O + phosphatidate (1-18:1, 2-18:1) → phosphate + diglyceride (1-18:1, 2-18:1) + 2 H+ | Golgi membrane | - | LPP1 | -